Path2Models BMID000000140475: Valine, leucine and isoleucine biosynthesis
Organism: Streptococcus pneumoniae (strain P1031)
24 reactions and 16 genes.
The model assigns no subsystems; reactions are grouped by the KEGG pathway of their KEGG reaction, so a group may be only a fragment of its pathway. Arrows are two-way because the pipeline did not curate directions.

1. R03898, EC 4.2.1.35
   H2O + citraconate(2-) <=> D-erythro-3-methylmalate(2-)  (intracellular)
   Genes: SPP_1293

2. (2R,3S)-3-methylmalate:NAD+ oxidoreductase, EC 1.1.1.85, 1.1.1.n5
   NADH(2-) + CO(2) + 2-oxobutanoate <=> D-erythro-3-methylmalate(2-) + NAD(+)  (intracellular)
   Genes: SPP_1295

3. 3-Isopropylmalate:NAD+ oxidoreductase, EC 1.1.1.85
   H(+) + NADH(2-) + (2S)-2-isopropyl-3-oxosuccinate(2-) <=> NAD(+) + (2R,3S)-3-isopropylmalate(2-)  (intracellular)
   Genes: SPP_1295 or MetaCyc_GHE7_1271_MONOMER

4. 3-Isopropylmalate hydro-lyase, EC 4.2.1.33
   (2R,3S)-3-isopropylmalate(2-) <=> 2-isopropylmaleate(2-) + H2O  (intracellular)
   Genes: SPP_1293

5. 2-Isopropylmalate hydro-lyase, EC 4.2.1.33
   (2S)-2-isopropylmalate(2-) <=> 2-isopropylmaleate(2-) + H2O  (intracellular)
   Genes: SPP_1293 or MetaCyc_GHE7_1269_MONOMER

6. L-leucine:NAD+ oxidoreductase (deaminating), EC 1.4.1.9
   H(+) + NADH(2-) + NH4(+) + 4-methyl-2-oxopentanoate <=> L-leucine zwitterion + H2O + NAD(+)  (intracellular)
   Genes: SPP_0863

7. L-Leucine:2-oxoglutarate aminotransferase, EC 2.6.1.42, 2.6.1.6, 2.6.1.67
   4-methyl-2-oxopentanoate + L-glutamate <=> L-leucine zwitterion + 2-oxoglutarate  (intracellular)
   Genes: SPP_0863 or MetaCyc_GHE7_846_MONOMER

8. L-Valine:2-oxoglutarate aminotransferase, EC 2.6.1.42, 2.6.1.6
   3-methyl-2-oxobutanoate + L-glutamate <=> L-valine zwitterion + 2-oxoglutarate  (intracellular)
   Genes: SPP_0863 or SPP_2017 or MetaCyc_GHE7_846_MONOMER

9. L-Isoleucine:2-oxoglutarate aminotransferase, EC 2.6.1.42, 2.6.1.67
   2-oxoglutarate + L-isoleucine zwitterion <=> (S)-3-methyl-2-oxovalerate + L-glutamate  (intracellular)
   Genes: SPP_0863 or MetaCyc_GHE7_846_MONOMER

10. (R)-2,3-Dihydroxy-3-methylpentanoate hydro-lyase, EC 4.2.1.9
   H2O + (S)-3-methyl-2-oxovalerate <=> (2R,3R)-2,3-dihydroxy-3-methylpentanoate  (intracellular)
   Genes: SPP_2182 or MetaCyc_GHE7_2139_MONOMER

11. (R)-2,3-Dihydroxy-3-methylpentanoate:NADP+ oxidoreductase (isomerizing), EC 1.1.1.86
   H(+) + (R)-3-hydroxy-3-methyl-2-oxopentanoate + NADPH <=> (2R,3R)-2,3-dihydroxy-3-methylpentanoate + NADP(+)  (intracellular)
   Genes: SPP_0477

12. (R)-2,3-Dihydroxy-3-methylbutanoate:NADP+ oxidoreductase (isomerizing), EC 1.1.1.86
   H(+) + 3-hydroxy-3-methyl-2-oxobutanoate + NADPH <=> NADP(+) + 2,3-dihydroxy-3-methylbutanoate  (intracellular)
   Genes: SPP_0477

13. 2,3-Dihydroxy-3-methylbutanoate hydro-lyase, EC 4.2.1.9
   2,3-dihydroxy-3-methylbutanoate <=> H2O + 3-methyl-2-oxobutanoate  (intracellular)
   Genes: SPP_2182 or MetaCyc_GHE7_2139_MONOMER

14. L-Valine:pyruvate aminotransferase, EC 2.6.1.66
   3-methyl-2-oxobutanoate + L-alanine zwitterion <=> L-valine zwitterion + pyruvate  (intracellular)
   Genes: SPP_2017 or SPP_0863

15. pyruvate:2-oxobutanoate acetaldehydetransferase (decarboxylating), EC 2.2.1.6, 4.1.3.18
   H(+) + 2-oxobutanoate + pyruvate <=> (S)-2-hydroxy-2-ethyl-3-oxobutanoate + CO(2)  (intracellular)
   Genes: SPP_0475 or SPP_0476 or MetaCyc_GHE7_468_MONOMER or MetaCyc_GHE7_469_MONOMER

16. (S)-2-Aceto-2-hydroxybutanoate:NADP+ oxidoreductase (isomerizing), EC 1.1.1.86, 5.4.99.3
   (S)-2-hydroxy-2-ethyl-3-oxobutanoate <=> (R)-3-hydroxy-3-methyl-2-oxopentanoate  (intracellular)
   Genes: SPP_0477

17. pyruvate:pyruvate acetaldehydetransferase (decarboxylating), EC 2.2.1.6, 4.1.3.18
   H(+) + 2 pyruvate <=> CO(2) + 2-acetyllactate  (intracellular)
   Genes: SPP_0475 or SPP_0476 or MetaCyc_GHE7_468_MONOMER or MetaCyc_GHE7_469_MONOMER

18. 2-Acetolactate methylmutase, EC 1.1.1.86, 5.4.99.3
   3-hydroxy-3-methyl-2-oxobutanoate <=> 2-acetyllactate  (intracellular)
   Genes: SPP_0477

19. R01652, EC 1.1.1.85
   H(+) + (2S)-2-isopropyl-3-oxosuccinate(2-) <=> CO(2) + 4-methyl-2-oxopentanoate  (intracellular)
   Genes: SPP_1295

20. L-Valine:NAD+ oxidoreductase(deaminating), EC 1.4.1.23, 1.4.1.9
   H(+) + NADH(2-) + NH4(+) + 3-methyl-2-oxobutanoate <=> L-valine zwitterion + H2O + NAD(+)  (intracellular)
   Genes: SPP_0863 or SPP_2017

21. L-Isoleucine:NAD+ oxidoreductase(deaminating), EC 1.4.1.9
   H2O + L-isoleucine zwitterion + NAD(+) <=> H(+) + NADH(2-) + NH4(+) + (S)-3-methyl-2-oxovalerate  (intracellular)
   Genes: SPP_0863

22. L-threonine ammonia-lyase (2-oxobutanoate-forming), EC 4.3.1.19
   NH4(+) + 2-oxobutanoate <=> L-threonine zwitterion  (intracellular)
   Genes: SPP_0480 or MetaCyc_GHE7_473_MONOMER

23. acetyl-CoA:3-methyl-2-oxobutanoate C-acetyltransferase (thioester-hydrolysing, carboxymethyl-forming), EC 2.3.3.13, 4.1.3.12
   H2O + acetyl-CoA(4-) + 3-methyl-2-oxobutanoate <=> H(+) + CoA + (2S)-2-isopropylmalate(2-)  (intracellular)

24. (R)-2-Methylmalate hydro-lyase, EC 4.2.1.35
   H2O + citraconate(2-) <=> D-citramalate(2-)  (intracellular)
   Genes: SPP_1293